One subsystem of AGORA2 Salmonella enterica subsp enterica serovar Mbandaka str 2009K 0807, a genome-scale metabolic model of Salmonella enterica subsp enterica serovar Mbandaka str 2009K 0807, version 2.01: 6 reactions and 10 genes.

reaction | equation | compartment | EC | gene rule | PMID
GTP:alpha-D-glucose-1-phosphate guanylyltransferase | D-Glucose 1-phosphate + GTP + proton → GDP-glucose + Diphosphate | cytosol | - | SEEM1958_RS15440 or WP_000011573.1 | -
CDP-3,6-dideoxy-D-glucose 2-epimerase | CDP-3,6-dideoxy-D-glucose ⇌ CDP-3,6-dideoxy-D-mannose | cytosol | - | SEEM1958_RS24300 | -
ADP:glucose-1-phosphate adenylyltransferase | ADP + D-Glucose 1-phosphate + proton ⇌ ADP alpha-D-glucoside(2-) + hydrogenphosphate | cytosol | - | WP_001092256.1 | -
Glucose-1-Phosphate Thymidylyltransferase | dTTP + D-Glucose 1-phosphate + proton → dTDP-glucose(2-) + Diphosphate | cytosol | 2.7.7.24 | SEEM1958_RS24285 or WP_000676077.1 | -
DTDPglucose 4, 6-Dehydratase | dTDP-glucose(2-) → dTDP-4-dehydro-6-deoxy-alpha-D-glucose(2-) + Water | cytosol | 4.2.1.46 | SEEM1958_RS24290 or WP_023218507.1 | -
ATP:D-ribose-5-phosphate 1-phosphotransferase | ATP + alpha-D-Ribose 5-phosphate ⇌ ADP + proton + D-Ribose 1,5-bisphosphate | cytosol | - | WP_000068097.1 or SEEM1958_RS11520 | -

Subsystem: Nucleotide sugar metabolism